Flagellar assembly - Geobacter sp. SVR
KEGG pathway gev02040
Organism: Geobacter sp. SVR (Prokaryotes > Bacteria > Thermodesulfobacteriota > Geobacter)
Genes are placed on KEGG's reference pathway by orthology. The organism may not use every step.
Class: Cellular Processes > Cell motility

Genes:
  fliE (GSVR_41370): (GenBank) flagellar hook-basal body complex protein FliE [K02408]
  fliF (GSVR_41360): (GenBank) flagellar M-ring protein [K02409]
  fliG (GSVR_41350): (GenBank) flagellar motor switch protein FliG [K02410]
  fliH (GSVR_41340): (GenBank) flagellar assembly protein FliH [K02411]
  fliI (GSVR_41330): (GenBank) flagellum-specific ATP synthase FliI [K02412; EC 7.4.2.8]
  GSVR_41320: hypothetical protein [K02413]
  GSVR_41300: hypothetical protein [K02414]
  fliL (GSVR_41260): (GenBank) flagellar basal body protein FliL [K02415]
  fliM (GSVR_41250): (GenBank) flagellar motor switch protein FliM [K02416]
  fliN (GSVR_41240): (GenBank) flagellar motor switch protein FliN [K02417]
  fliO (GSVR_41230): (GenBank) flagellar protein [K02418]
  fliP (GSVR_41220): (GenBank) flagellar biosynthetic protein FliP [K02419]
  fliQ (GSVR_41210): (GenBank) flagellar biosynthetic protein FliQ [K02420]
  fliR (GSVR_41200): (GenBank) flagellar biosynthetic protein FliR [K02421]
  flhA (GSVR_41180): (GenBank) flagellar biosynthesis protein FlhA [K02400]
  flhB (GSVR_41190): (GenBank) flagellar biosynthesis protein FlhB [K02401]
  flgA (GSVR_41120): (GenBank) flagella basal body P-ring formation protein FlgA [K02386]
  flgB (GSVR_41390): (GenBank) flagellar basal body rod protein FlgB [K02387]
  flgC (GSVR_41380): (GenBank) flagellar basal-body rod protein FlgC [K02388]
  flgD (GSVR_41290): (GenBank) basal-body rod modification protein FlgD [K02389]
  GSVR_41270: flagellar basal body protein [K02390]
  flgF (GSVR_41140): (GenBank) flagellar basal-body rod protein FlgF [K02391]
  flgG (GSVR_41130): (GenBank) flagellar basal-body rod protein FlgG [K02392]
  flgH (GSVR_41110): (GenBank) flagellar L-ring protein [K02393]
  flgI (GSVR_41100): (GenBank) flagellar P-ring protein [K02394]
  GSVR_41090: hypothetical protein [K02395]
  flgK (GSVR_41070): (GenBank) flagellar hook-associated protein 1 [K02396]
  flgL (GSVR_41060): (GenBank) flagellar hook-associated protein 3 [K02397]
  GSVR_42920: flagellin [K02406]
  motA (GSVR_40170): (GenBank) flagellar motor protein [K02556]
  motB (GSVR_40180): (GenBank) flagellar basal body stator protein MotB [K02557]
  GSVR_06750: hypothetical protein [K02398]
  rpoD (GSVR_08990): (GenBank) RNA polymerase sigma factor RpoD [K03086]
  rpoS (GSVR_09340): (GenBank) RNA polymerase sigma-38 factor, stationary phase [K03086]
  rpoN (GSVR_17750): (GenBank) RNA polymerase sigma-54 factor [K03092]
  fliA (GSVR_41150): (GenBank) DNA-directed RNA polymerase sigma-70 factor [K02405]
